AGORA2 Lactobacillus reuteri MM4 1A: Fructose and mannose metabolism
Organism: Lactobacillus reuteri MM4 1A
7 reactions and 7 genes.
Reactions are grouped by the subsystem they have in other AGORA2 strains.

- D-Fructose 1-phosphate <=> Dihydroxyacetone phosphate + D-Glyceraldehyde in the cytoplasm. D-Fructose 1-Phosphate D-Glyceraldehyde-3-Phosphate-Lyase (EC 4.1.2.13), encoded by 548485.3.peg.1422.
- H2O + mannotriose (beta-1,4) <=> D-Galactose + Melibiose in the cytoplasm. Alpha-galactosidase (EC 3.2.1.22), encoded by 548485.3.peg.1253.
- D-Mannose 1-phosphate <=> D-Mannose 6-phosphate in the cytoplasm. Phosphomannomutase (EC 5.4.2.8), encoded by 548485.3.peg.1655.
- D-Mannose 6-phosphate <=> D-Fructose 6-phosphate in the cytoplasm. Mannose-6-Phosphate Isomerase (EC 5.3.1.8), encoded by 548485.3.peg.687 and 548485.3.peg.689.
- D-Fructose 6-phosphate + phosphate => Acetyl phosphate + D-Erythrose 4-phosphate + H2O in the cytoplasm. D-Fructose-6-phosphate D-erythrose-4-phosphate-lyase (EC 4.1.2.22), encoded by 548485.3.peg.153.
- NAD+ + D-glucitol => D-Fructose + H+ + NADH in the cytoplasm. D-Sorbitol Dehydrogenase (D-Fructose Producing) (EC 1.1.1.14, 1.1.1.15), encoded by 548485.3.peg.429.
- ATP + D-Fructose => ADP + D-Fructose 6-phosphate + H+ in the cytoplasm. Hexokinase (D-Fructose:ATP) (EC 2.7.1.1, 2.7.1.4), no gene assigned.